iPfu, Genome-scale metabolic model of Pyrococcus furiosus Strain DSM 3638 (zhanglab/GEM-iPfu): "Threonine and Lysine Metabolism"
Organism: an organism or community that the file does not name
3 reactions and 4 genes.

- L-Lysine (lys-L) + 2-Oxoadipate <-> L-2-Aminoadipate + L-2-Aminoadipate 6-semialdehyde in the cytosol. L-Lysine:omega-aminotransferase (LysAT) (EC 2.6.1.13), encoded by PF1421. PMID 29352105.
- ATP + L-Lysine (lys-L) + tRNA(Lys) <-> Diphosphate + AMP + L-Lysine-tRNA (Lys) in the cytosol. L-lysine:tRNALys ligase (AMP-forming) (EC 6.1.1.6), encoded by PF0135 or PF0869.
- ATP + L-Threonine (Thr-L) + tRNA(Thr) <-> Diphosphate + AMP + L-Threonyl-tRNA(Thr) in the cytosol. L-Threonine:tRNA(Thr) ligase (AMP-forming) (EC 6.1.1.3), encoded by PF1351.

Genes: PF1421, PF0135, PF0869, PF1351